One subsystem of SRR9275068.asm1 (Gibbons-Lab/2021_microbiome_course_data), a genome-scale metabolic model of an organism or community that the file does not name: 64 reactions and 12 genes.
The model file names no subsystems; reactions are grouped by the subsystem or pathway that their identifiers have in BiGG, VMH, KEGG or MetaCyc, so a group may be only a fragment of its pathway.

reaction | equation | compartment | EC | gene rule | PMID
3 hydroxyacyl CoA dehydratase  3 hydroxyheptanoyl CoA | H2O + Hep 2 enoyl CoA <=> 3 Hydroxyheptanoyl CoA | cytosol | - | k141_56_24 | -
3 hydroxyacyl CoA dehydrogenase   3 oxoheptaryl CoA | 3 Hydroxyheptanoyl CoA + Nicotinamide adenine dinucleotide => 3 oxoheptanoyl CoA + H+ + Nicotinamide adenine dinucleotide - reduced | cytosol | - | k141_56_24 | -
3 hydroxyacyl CoA dehydratase  3 hydroxynonanoyl CoA | H2O + Nona 2 enoyl CoA <=> 3 Hydroxynonanoyl CoA | cytosol | - | k141_56_24 | -
3 hydroxyacyl CoA dehydrogenase  3 oxononaryl CoA | 3 Hydroxynonanoyl CoA + Nicotinamide adenine dinucleotide => 3 Oxononanoyl CoA + H+ + Nicotinamide adenine dinucleotide - reduced | cytosol | - | k141_56_24 | -
3 hydroxyacyl CoA dehydratase  3 hydroxyphenyldecanoyl CoA | H2O + Phenyl deca 2 enoyl CoA <=> 3 Hydroxyphenyldecanoyl CoA | cytosol | - | k141_56_24 | -
3 hydroxyacyl CoA dehydrogenase  3 oxophenydecanoyl CoA | 3 Hydroxyphenyldecanoyl CoA + Nicotinamide adenine dinucleotide => 3 Oxophenyldecanoyl CoA + H+ + Nicotinamide adenine dinucleotide - reduced | cytosol | - | k141_56_24 | -
3 hydroxyacyl CoA dehydratase  3 hydroxyphenylnonanoyl CoA | H2O + Phenyl nona 2 enoyl CoA <=> 3 Hydroxyphenylnonanoyl CoA | cytosol | - | k141_56_24 | -
3 hydroxyacyl CoA dehydrogenase  3 oxophenynonanoyl CoA | 3 Hydroxyphenylnonanoyl CoA + Nicotinamide adenine dinucleotide => 3 Oxophenylnonanoyl CoA + H+ + Nicotinamide adenine dinucleotide - reduced | cytosol | - | k141_56_24 | -
3 hydroxyacyl CoA dehydratase  3 hydroxyphenyloctanoyl CoA | H2O + Phenyl octa 2 enoyl CoA <=> 3 Hydroxyphenyloctanoyl CoA | cytosol | - | k141_56_24 | -
3 hydroxyacyl CoA dehydrogenase  3 oxophenyoctanoyl CoA | 3 Hydroxyphenyloctanoyl CoA + Nicotinamide adenine dinucleotide => 3 Oxophenyloctanoyl CoA + H+ + Nicotinamide adenine dinucleotide - reduced | cytosol | - | k141_56_24 | -
3 hydroxyacyl CoA dehydratase  3 hydroxyphenylheptanoyl CoA | H2O + Phenyl hepta 2 enoyl CoA <=> 3 Hydroxyphenylheptanoyl CoA | cytosol | - | k141_56_24 | -
3 hydroxyacyl CoA dehydrogenase  3 oxophenyheptanoyl CoA | 3 Hydroxyphenylheptanoyl CoA + Nicotinamide adenine dinucleotide => 3 Oxophenylheptanoyl CoA + H+ + Nicotinamide adenine dinucleotide - reduced | cytosol | - | k141_56_24 | -
3 hydroxyacyl CoA dehydratase  3 hydroxyphenylhexanoyl CoA | H2O + Phenyl hexa 2 enoyl CoA <=> 3 Hydroxyphenylhexanoyl CoA | cytosol | - | k141_56_24 | -
3 hydroxyacyl CoA dehydrogenase  3 oxophenyhexanoyl CoA | 3 Hydroxyphenylhexanoyl CoA + Nicotinamide adenine dinucleotide => 3 Oxophenylhexanoyl CoA + H+ + Nicotinamide adenine dinucleotide - reduced | cytosol | - | k141_56_24 | -
3 hydroxyacyl CoA dehydratase  3 hydroxyphenylpentanoyl CoA | H2O + Phenyl pent 2 enoyl CoA <=> 3 Hydroxyphenylpentanoyl CoA | cytosol | - | k141_56_24 | -
3 hydroxyacyl CoA dehydrogenase  3 oxophenypentanoyl CoA | 3 Hydroxyphenylpentanoyl CoA + Nicotinamide adenine dinucleotide => 3 Oxophenylpentanoyl CoA + H+ + Nicotinamide adenine dinucleotide - reduced | cytosol | - | k141_56_24 | -
3 hydroxyacyl CoA dehydratase  3 hydroxyphenylbutyryl CoA | H2O + 4 Phenyl but 2 enoyl CoA <=> 3 Hydroxyphenylbutanoyl CoA | cytosol | - | k141_56_24 | -
3 hydroxyacyl CoA dehydrogenase  3 oxophenybutyryl CoA | 3 Hydroxyphenylbutanoyl CoA + Nicotinamide adenine dinucleotide => 3 Oxophenylbutanoyl CoA + H+ + Nicotinamide adenine dinucleotide - reduced | cytosol | - | k141_56_24 | -
3 hydroxyacyl CoA dehydratase  3 hydroxy 6 acetylthiohexanoyl CoA | 6 acetylthiohex 2 enoyl CoA + H2O <=> 3 Hydroxy 6 acetylthiohexanoyl CoA | cytosol | - | k141_56_24 | -
3 hydroxyacyl CoA dehydrogenase  3 oxo 6acetylthiohexanoyl CoA | 3 Hydroxy 6 acetylthiohexanoyl CoA + Nicotinamide adenine dinucleotide => 3 Oxo 6 acetylthiohexanoyl CoA + H+ + Nicotinamide adenine dinucleotide - reduced | cytosol | - | k141_56_24 | -
3 hydroxyacyl CoA dehydratase  3 hydroxy  7Z  tetradecenyl CoA | S 3 hydroxy 7Z tetradecenyl CoA <=> H2O + Trans cis tetradeca 2 7 dienoyl CoA | cytosol | - | k141_56_24 | -
Acyl CoA dehydrogenase  cis tetradec 7 enoyl CoA | Flavin adenine dinucleotide oxidized + Tetradecenoyl-CoA (n-C14:1CoA) <=> Flavin adenine dinucleotide reduced + Trans cis tetradeca 2 7 dienoyl CoA | cytosol | - | - | -
3 hydroxyacyl CoA dehydratase  3 hydroxy  5Z  dodedecenyl CoA | S 3 hydroxy 5Z dodedecenyl CoA <=> Trans cis dodedeca 2 5 dienoyl CoA + H2O | cytosol | - | k141_56_24 | -
Acyl CoA dehydrogenase  cis dodedec 5 enoyl CoA  C121d5 | Cis dodedec 5 enoyl CoA + Flavin adenine dinucleotide oxidized + H+ <=> Trans cis dodedeca 2 5 dienoyl CoA + Flavin adenine dinucleotide reduced | cytosol | - | - | -
3 hydroxyacyl CoA dehydratase  3 hydroxy  5Z  tetradecenyl CoA | 3-hydroxy-(5Z)-dodecenoyl-CoA <=> H2O + Trans cis tetradeca 2 5 dienoyl CoA | cytosol | - | k141_56_24 | -
3 hydroxyacyl CoA dehydratase  3 hydroxy  5Z 8Z  tetradec dienyl CoA | S 3 hydroxy 5Z 8Z tetradecedienyl CoA <=> H2O + Trans cis cis tetradec 2 5 8 trienoyl CoA | cytosol | - | k141_56_24 | -
3 hydroxyacyl CoA dehydratase  3 hydroxy  6Z  dodedecenyl CoA | S 3 hydroxy 6Z dodedecenyl CoA <=> Trans cis dodedec 2 6 dienoyl CoA + H2O | cytosol | - | k141_56_24 | -
3 hydroxyacyl CoA dehydratase  3 hydroxy  4Z  decenyl CoA | 3 Hydroxy 4Z decenoyl CoA <=> 2 trans 4 cis decadienoyl CoA + H2O | cytosol | - | k141_56_24 | -
2 4 dienoyl CoA reductase | 2 trans 4 cis decadienoyl CoA + H+ + Nicotinamide adenine dinucleotide phosphate - reduced => Trans-Dec-2-enoyl-CoA + Nicotinamide adenine dinucleotide phosphate | cytosol | - | k141_32_12 | -
Acyl CoA dehydrogenase  4 cis decenoyl CoA | 4 cis decenoyl CoA + Flavin adenine dinucleotide oxidized + 2 H+ <=> 2 trans 4 cis decadienoyl CoA + Flavin adenine dinucleotide reduced | cytosol | - | - | -
Linoleoyl-CoA hydrolase (18:2(9Z,12Z)) | H2O + Linoleic coenzyme A => Coenzyme A + H+ + Linoleic acid (all cis C18:2) n-6 | cytosol | 3.1.2.2 | k141_46_38 | -
Fatty acid  CoA ligase  tetradecenoate | ATP + Coenzyme A + Tetradecenoate (n-C14:1) => AMP + Diphosphate + Tetradecenoyl-CoA (n-C14:1CoA) | cytosol | 6.2.1.3 | k141_11_18 or k141_13_61 or k141_31_42 or k141_47_35 or k141_53_77 | -
Fatty acid  CoA ligase  hexanoate | ATP + Coenzyme A + Hexanoate (n-C6:0) => AMP + Hexanoyl-CoA (n-C6:0CoA) + Diphosphate | cytosol | - | - | -
3 hydroxyacyl CoA dehydrogenase  3 oxo  7Z  tetradecenyl CoA | S 3 hydroxy 7Z tetradecenyl CoA + Nicotinamide adenine dinucleotide => 3 oxo 7Z tetradecenyl CoA + H+ + Nicotinamide adenine dinucleotide - reduced | cytosol | - | k141_56_24 | -
Acetyl CoA C acyltransferase  cis dodedec 5 enoyl CoA  C121d5 | 3 oxo 7Z tetradecenyl CoA + Coenzyme A => Acetyl-CoA + Cis dodedec 5 enoyl CoA | cytosol | - | - | -
Fatty acid synthase  n C80   lumped reaction | Acetyl-CoA + 8 H+ + 3 Malonyl CoA + 6 Nicotinamide adenine dinucleotide phosphate - reduced => 3 CO2 + 4 Coenzyme A + 2 H2O + 6 Nicotinamide adenine dinucleotide phosphate + Octanoate (n-C8:0) | cytosol | 2.3.1.85 | k141_10_6 or (k141_10_6 and k141_12_33) | -
Fatty acid synthase  n C100 | 3 H+ + Malonyl CoA + 2 Nicotinamide adenine dinucleotide phosphate - reduced + Octanoate (n-C8:0) => CO2 + Coenzyme A + Decanoate (n-C10:0) + H2O + 2 Nicotinamide adenine dinucleotide phosphate | cytosol | 2.3.1.85 | k141_10_6 or (k141_10_6 and k141_12_33) | -
Fatty acid synthase  n C120 | Decanoate (n-C10:0) + 3 H+ + Malonyl CoA + 2 Nicotinamide adenine dinucleotide phosphate - reduced => CO2 + Coenzyme A + Dodecanoate (n-C12:0) + H2O + 2 Nicotinamide adenine dinucleotide phosphate | cytosol | 2.3.1.85 | k141_10_6 or (k141_10_6 and k141_12_33) | -
Fatty acid synthase  n C140 | Dodecanoate (n-C12:0) + 3 H+ + Malonyl CoA + 2 Nicotinamide adenine dinucleotide phosphate - reduced => CO2 + Coenzyme A + H2O + 2 Nicotinamide adenine dinucleotide phosphate + Tetradecanoate (n-C14:0) | cytosol | 2.3.1.85 | k141_10_6 or (k141_10_6 and k141_12_33) | -
Fatty acid oxidation (tetradecanoate) | ATP + 7 Coenzyme A + 6 Flavin adenine dinucleotide oxidized + 6 H2O + 6 Nicotinamide adenine dinucleotide + Tetradecanoate (n-C14:0) => 7 Acetyl-CoA + AMP + 6 Flavin adenine dinucleotide reduced + 6 H+ + 6 Nicotinamide adenine dinucleotide - reduced + Diphosphate | cytosol | - | k141_56_24 | -
Fatty acid synthase  n C160 | 3 H+ + Malonyl CoA + 2 Nicotinamide adenine dinucleotide phosphate - reduced + Tetradecanoate (n-C14:0) => CO2 + Coenzyme A + H2O + Hexadecanoate (n-C16:0) + 2 Nicotinamide adenine dinucleotide phosphate | cytosol | 2.3.1.85 | k141_10_6 or (k141_10_6 and k141_12_33) | -
Fatty acid oxidation (n-C16:0) | ATP + 8 Coenzyme A + 7 Flavin adenine dinucleotide oxidized + 7 H2O + Hexadecanoate (n-C16:0) + 7 Nicotinamide adenine dinucleotide => 8 Acetyl-CoA + AMP + 7 Flavin adenine dinucleotide reduced + 7 H+ + 7 Nicotinamide adenine dinucleotide - reduced + Diphosphate | cytosol | - | k141_56_24 | -
Fatty acid synthase  n C180 | 3 H+ + Hexadecanoate (n-C16:0) + Malonyl CoA + 2 Nicotinamide adenine dinucleotide phosphate - reduced => CO2 + Coenzyme A + H2O + 2 Nicotinamide adenine dinucleotide phosphate + Octadecanoate (n-C18:0) | cytosol | 2.3.1.85 | k141_10_6 or (k141_10_6 and k141_12_33) | -
Fatty acid oxidation (octadecanoate) | ATP + 9 Coenzyme A + 8 Flavin adenine dinucleotide oxidized + 8 H2O + 8 Nicotinamide adenine dinucleotide + Octadecanoate (n-C18:0) => 9 Acetyl-CoA + AMP + 8 Flavin adenine dinucleotide reduced + 8 H+ + 8 Nicotinamide adenine dinucleotide - reduced + Diphosphate | cytosol | - | k141_56_24 | -
Fatty acid synthase  n C181 | 4 H+ + Hexadecanoate (n-C16:0) + Malonyl CoA + 3 Nicotinamide adenine dinucleotide phosphate - reduced + O2 => CO2 + Coenzyme A + 3 H2O + 3 Nicotinamide adenine dinucleotide phosphate + Octadecenoate (n-C18:1) | cytosol | - | k141_10_6 and k141_12_33 | -
FAO10 | ATP + 9 Coenzyme A + 7 Flavin adenine dinucleotide oxidized + 8 H2O + 8 Nicotinamide adenine dinucleotide + Octadecenoate (n-C18:1) => 9 Acetyl-CoA + AMP + 7 Flavin adenine dinucleotide reduced + 8 H+ + 8 Nicotinamide adenine dinucleotide - reduced + Diphosphate | cytosol | - | k141_56_24 | -
Fatty acid synthase  n C161 | 4 H+ + Malonyl CoA + 3 Nicotinamide adenine dinucleotide phosphate - reduced + O2 + Tetradecanoate (n-C14:0) => CO2 + Coenzyme A + 3 H2O + Hexadecenoate (n-C16:1) + 3 Nicotinamide adenine dinucleotide phosphate | cytosol | - | k141_10_6 and k141_12_33 | -
FAO11 | ATP + 8 Coenzyme A + 6 Flavin adenine dinucleotide oxidized + 7 H2O + Hexadecenoate (n-C16:1) + 7 Nicotinamide adenine dinucleotide => 8 Acetyl-CoA + AMP + 6 Flavin adenine dinucleotide reduced + 7 H+ + 7 Nicotinamide adenine dinucleotide - reduced + Diphosphate | cytosol | - | k141_56_24 | -
Long-Chain-Fatty-Acid Coenzyme A Ligase | ATP + Coenzyme A + Dodecanoate (n-C12:0) => AMP + Dodecanoyl-CoA (n-C12:0CoA) + Diphosphate | cytosol | - | k141_11_18 or k141_13_61 or k141_31_42 or k141_47_35 or k141_53_77 | -
3 hydroxyacyl CoA dehydrogenase  3 oxo  5Z  dodedecenyl CoA | S 3 hydroxy 5Z dodedecenyl CoA + Nicotinamide adenine dinucleotide => 3 oxo 5Z dodedecenyl CoA + H+ + Nicotinamide adenine dinucleotide - reduced | cytosol | - | k141_56_24 | -
Acetyl CoA C acyltransferase  cis dec 3 enoyl CoA  C101d3 | 3 oxo 5Z dodedecenyl CoA + Coenzyme A => Acetyl-CoA + 1-decanoyl-CoA | cytosol | - | - | -
Decenyl coa cis trans isomerization  cis dec 3 enoyl CoA | 1-decanoyl-CoA => Trans-Dec-2-enoyl-CoA + H+ | cytosol | - | k141_56_24 | -
3 hydroxyacyl CoA dehydrogenase  3 oxo  5Z  tetradecenyl CoA | 3-hydroxy-(5Z)-dodecenoyl-CoA + Nicotinamide adenine dinucleotide => 3 oxo 5Z tetradecenyl CoA + H+ + Nicotinamide adenine dinucleotide - reduced | cytosol | - | k141_56_24 | -
3 hydroxyacyl CoA dehydrogenase  3 oxo  5Z 8Z  tetradec dienyl CoA | S 3 hydroxy 5Z 8Z tetradecedienyl CoA + Nicotinamide adenine dinucleotide => 3 oxo 5Z 8Z tetradec dienyl CoA + H+ + Nicotinamide adenine dinucleotide - reduced | cytosol | - | k141_56_24 | -
Acetyl CoA C acyltransferase  cis cis dodedec 3 6 dienoyl CoA | 3 oxo 5Z 8Z tetradec dienyl CoA + Coenzyme A => Acetyl-CoA + Cis cis dodedec 3 6 dienoyl CoA | cytosol | - | - | -
Cis trans isomerization  cis trans isomerization  3Z 6Z dodec dienoyl CoA | Cis cis dodedec 3 6 dienoyl CoA => Trans cis dodedec 2 6 dienoyl CoA | cytosol | - | k141_56_24 | -
3 hydroxyacyl CoA dehydrogenase  3 oxo  6Z  dodedecenyl CoA | S 3 hydroxy 6Z dodedecenyl CoA + Nicotinamide adenine dinucleotide => 3 oxo 6Z dodedecenyl CoA + H+ + Nicotinamide adenine dinucleotide - reduced | cytosol | - | k141_56_24 | -
Acetyl CoA C acyltransferase  4 cis decenoyl CoA | 3 oxo 6Z dodedecenyl CoA + Coenzyme A => Acetyl-CoA + 4 cis decenoyl CoA | cytosol | - | - | -
3 hydroxyacyl CoA dehydrogenase  3 oxo  4Z  decenyl CoA | 3 Hydroxy 4Z decenoyl CoA + Nicotinamide adenine dinucleotide => 3 oxo 4Z decenoyl CoA + H+ + Nicotinamide adenine dinucleotide - reduced | cytosol | - | k141_56_24 | -
Palmitoyl Coenzyme A Hydrolase | H2O + Vaccenyl coenzyme A => Coenzyme A + H+ + Vaccenic acid | cytosol | - | k141_46_38 | -
Malonyl-CoA Decarboxylase cytoplasmic | H+ + Malonyl CoA => Acetyl-CoA + CO2 | cytosol | 4.1.1.9 | k141_10_7 and k141_10_8 | -
PLCD | H2O + Phosphatidyl 1D myo inositol => 1,2-Diacyl-sn-glycerol (dihexadecanoyl, n-C16:0) + H+ + 1D-myo-Inositol 1-phosphate | cytosol | - | - | -
Fatty acid CoA thioesterase  heptanoate | H2O + Heptanoyl-COA => Coenzyme A + H+ + Heptanoate | cytosol | - | k141_46_38 | -
Acyl-CoA synthetase (7:0) | ATP + Coenzyme A + Heptanoate => AMP + Heptanoyl-COA + Diphosphate | cytosol | - | k141_11_18 or k141_47_35 | -

Subsystem: Fatty Acid Metabolism